One subsystem of Gut microbiome atlas model msp_0897, a genome-scale metabolic model of Candidatus Gastranaerophilales sp3 (metagenomic species pangenome msp_0897): 12 reactions.
The model file names no subsystems; reactions are grouped by the subsystem or pathway that their identifiers have in BiGG, VMH, KEGG or MetaCyc, so a group may be only a fragment of its pathway.

1. ATP:D-ribose 5-phosphotransferase, EC 2.7.1.15
   ATP + D-Ribose => ADP + ribose-5-phosphate  (cytosol)

2. ATP:D-ribose-5-phosphate pyrophosphotransferase, EC 2.7.6.1
   ATP + ribose-5-phosphate => AMP + PRPP  (cytosol)

3. D-Ribose-5-phosphate ketol-isomerase, EC 5.3.1.6
   ribose-5-phosphate <=> D-Ribulose5-phosphate  (cytosol)

4. D-Ribulose-5-phosphate 3-epimerase, EC 5.1.3.1
   D-Ribulose5-phosphate <=> D-Xylulose5-phosphate  (cytosol)

5. D-Ribose 1,5-phosphomutase, EC 5.4.2.2, 5.4.2.7
   Ribose 1-phosphate <=> ribose-5-phosphate  (cytosol)

6. ATP:2-dehydro-3-deoxy-D-gluconate 6-phosphotransferase, EC 2.7.1.45
   ATP + 2-keto-3-deoxygluconate => ADP + 2-Keto-3-deoxy-6-phosphogluconate  (cytosol)

7. 2-dehydro-3-deoxy-D-gluconate-6-phosphate, EC 4.1.2.14
   2-Keto-3-deoxy-6-phosphogluconate <=> Pyruvate + Glyceraldehyde3-phosphate  (cytosol)

8. 2-Deoxy-D-ribose-5-phosphate acetaldehyde-lyase, EC 4.1.2.4
   deoxyribose-5-phosphate <=> Acetaldehyde + Glyceraldehyde3-phosphate  (cytosol)

9. Sedoheptulose-7-phosphate:D-glyceraldehyde-3-phosphate, EC 2.2.1.1
   Glyceraldehyde3-phosphate + Sedoheptulose7-phosphate => ribose-5-phosphate + D-Xylulose5-phosphate  (cytosol)

10. ATP:D-Gluconate 6-phosphotransferase, EC 2.7.1.12
   ATP + GLCN => ADP + 6-Phospho-D-gluconate  (cytosol)

11. 2-Deoxy-D-ribose 1-phosphate 1,5-phosphomutase, EC 5.4.2.7
   deoxyribose-1-phosphate <=> deoxyribose-5-phosphate  (cytosol)

12. Deoxyribokinase, EC 2.7.1.15
   ADP + deoxyribose-5-phosphate <=> ATP + Thyminose  (cytosol)

Subsystem: Pentose phosphate pathway